A KEGG organism pathway
Organism: Bradyrhizobium genosp. A (Prokaryotes > Bacteria > Alphaproteobacteria > Bradyrhizobium)
Projected from a reference pathway through KEGG orthologs, so not all of it need apply to this organism.
Only part of this genome's gene assignments is listed here.

[Reaction sequence 1 (genes listed for only part of it)]
Step 1: UDP-N-acetyl-alpha-D-glucosamine => UDP-3-O-(3-hydroxytetradecanoyl)-N-acetylglucosamine. (3R)-3-Hydroxytetradecanoyl-[acyl-carrier protein] + UDP-N-acetyl-alpha-D-glucosamine <=> Acyl-carrier protein + UDP-3-O-(3-hydroxytetradecanoyl)-N-acetylglucosamine (R04567, EC 2.3.1.129). Catalysed by UDP-N-acetylglucosamine acyltransferase: lpxA (ACP2YP_21625).
Step 2: UDP-3-O-(3-hydroxytetradecanoyl)-N-acetylglucosamine => UDP-3-O-(3-hydroxytetradecanoyl)-D-glucosamine. UDP-3-O-(3-hydroxytetradecanoyl)-N-acetylglucosamine + H2O <=> UDP-3-O-(3-hydroxytetradecanoyl)-D-glucosamine + Acetate (R04587, EC 3.5.1.108). Catalysed by UDP-3-O-[3-hydroxymyristoyl] N-acetylglucosamine deacetylase: lpxC (ACP2YP_30460).
Step 3: UDP-3-O-(3-hydroxytetradecanoyl)-D-glucosamine => UDP-2,3-bis(3-hydroxytetradecanoyl)glucosamine. UDP-3-O-(3-hydroxytetradecanoyl)-D-glucosamine + (3R)-3-Hydroxytetradecanoyl-[acyl-carrier protein] <=> UDP-2,3-bis(3-hydroxytetradecanoyl)glucosamine + Acyl-carrier protein (R04550, EC 2.3.1.191). Catalysed by UDP-3-O-[3-hydroxymyristoyl] glucosamine N-acyltransferase: lpxD (ACP2YP_21635).
Step 4: UDP-2,3-bis(3-hydroxytetradecanoyl)glucosamine => Lipid X. Reaction R04549.
Step 5: UDP-2,3-bis(3-hydroxytetradecanoyl)glucosamine + Lipid X => Lipid A disaccharide. UDP-2,3-bis(3-hydroxytetradecanoyl)glucosamine + Lipid X <=> UDP + Lipid A disaccharide (R04606, EC 2.4.1.182). Catalysed by lipid-A-disaccharide synthase: lpxB (ACP2YP_21615).
Step 6: Lipid A disaccharide => 2,3,2'3'-Tetrakis(3-hydroxytetradecanoyl)-D-glucosaminyl-1,6-beta-D-glucosamine 1,4'-bisphosphate. ATP + Lipid A disaccharide <=> ADP + 2,3,2'3'-Tetrakis(3-hydroxytetradecanoyl)-D-glucosaminyl-1,6-beta-D-glucosamine 1,4'-bisphosphate (R04657, EC 2.7.1.130). Catalysed by tetraacyldisaccharide 4'-kinase: lpxK (ACP2YP_06290).
Step 7: 2,3,2'3'-Tetrakis(3-hydroxytetradecanoyl)-D-glucosaminyl-1,6-beta-D-glucosamine 1,4'-bisphosphate => 3-Deoxy-D-manno-octulosonyl-lipid IV(A). Reaction R04658.
Step 8: 3-Deoxy-D-manno-octulosonyl-lipid IV(A) => KDO2-lipid IVA. Reaction R05074.
Step 9: KDO2-lipid IVA => Lauroyl-KDO2-lipid IV(A). Reaction R05146.
Step 10: Lauroyl-KDO2-lipid IV(A) => KDO2-lipid A. Reaction R05075.

[Other genes on the map]
  waaF (ACP2YP_27275): lipopolysaccharide heptosyltransferase II [K02843; EC 2.4.99.24]
  ACP2YP_27250: O-antigen ligase family protein [K02847; EC 2.4.99.26]

The pathway described above: Lipopolysaccharide biosynthesis - Bradyrhizobium genosp. A
KEGG pathway bgea00540
Class: Metabolism > Glycan biosynthesis and metabolism
